Pathway: Lysosome - Streptococcus pneumoniae SPN034183 (serotype 3)
KEGG pathway spnu04142
Organism: Streptococcus pneumoniae SPN034183 (serotype 3) (Prokaryotes > Bacteria > Bacilli > Streptococcus)
Projected from a reference pathway through KEGG orthologs, so not all of it need apply to this organism.
Class: Cellular Processes > Transport and catabolism

## Genes
SPN034183_15840: conserved hypothetical protein [K13444; EC 1.8.3.7]
SPN034183_18970: putative fucosidase [K01206; EC 3.2.1.51]
SPN034183_19110: Alpha-L-fucosidase [K01206; EC 3.2.1.51]
strH (SPN034183_01010): beta-N-acetylhexosaminidase precursor (ec 3.2.1.52) (sortase-sorted) [K12373; EC 3.2.1.52]
gcnA (SPN034183_18920): N-acetyl-beta-D-glucosaminidase [K12373; EC 3.2.1.52]
nanB (SPN034183_14800): sialidase [K01186; EC 3.2.1.18]
nanA (SPN034183_14850): sialidase [K01186; EC 3.2.1.18]
